AGORA2 Salmonella enterica subsp enterica serovar Heidelberg str SL486: Selenoamino acid metabolism
Organism: Salmonella enterica subsp enterica serovar Heidelberg str SL486
4 reactions and 6 genes.

1. Cystathionine Gamma-Lyase, EC 4.4.1.1
   H2O + selenomethionine <-> 2-Oxobutanoate + Methaneselenol + Ammonium  (cytosol)
   Genes: SEHB_RS20470

2. Se-Adenosylselenohomocysteine Hydrolase, EC 3.3.1.1
   H2O + Se-Adenosylselenohomocysteine -> Adenosine + Selenohomocysteine  (cytosol)
   Genes: WP_001007166.1

3. Selenophosphate Synthase, EC 2.7.9.3
   ATP + H2O + Selenide -> AMP + phosphate + Selenophosphate  (cytosol)
   Genes: SEHB_RS18780 or (WP_000205251.1 or WP_000434523.1)

4. selenocysteine synthase, EC 2.9.1.1
   Selenophosphate + L-Seryl-tRNA(Sec) -> H+ + phosphate + L-Selenocysteinyl-tRNA(Sec)  (cytosol)
   Genes: WP_000933975.1